One subsystem of AGORA 1.03 Streptococcus mutans ATCC 25175, a genome-scale metabolic model of Streptococcus mutans ATCC 25175: 161 reactions and 80 genes.

reaction | equation | compartment | EC | gene rule | PMID
2-Demethylmenaquinone 8 uptake via ABC transporter | 2-Demethylmenaquinone 8 [extracellular space] + ATP [cytosol] + H2O [cytosol] → 2-Demethylmenaquinone 8 [cytosol] + ADP [cytosol] + H+ [cytosol] + phosphate [cytosol] | several | - | - | -
2-Oxobutanoate transport via proton symport, reversible | 2-Oxobutanoate [extracellular space] + H+ [extracellular space] ⇌ 2-Oxobutanoate [cytosol] + H+ [cytosol] | several | - | - | -
L-Dopa transport in via proton symport | L-dopa [extracellular space] + H+ [extracellular space] → L-dopa [cytosol] + H+ [cytosol] | several | - | - | -
4-Hydroxybenzoate transport via proton symport | 4-hydroxybenzoate [extracellular space] + H+ [extracellular space] ⇌ 4-hydroxybenzoate [cytosol] + H+ [cytosol] | several | - | - | -
L-Dopa transport in via proton symport | 5-hydroxy-L-tryptophan [extracellular space] + H+ [extracellular space] → 5-hydroxy-L-tryptophan [cytosol] + H+ [cytosol] | several | - | - | -
Acetaldehyde Reversible Transport | acetaldehyde [extracellular space] ⇌ acetaldehyde [cytosol] | several | - | - | -
acgam[c] transport via proton symport | N-acetyl-D-glucosamine [extracellular space] + H+ [extracellular space] ⇌ N-acetyl-D-glucosamine [cytosol] + H+ [cytosol] | several | - | - | -
N-Acetyl-D-glucosamine transport via PEP:Pyr PTS | N-acetyl-D-glucosamine [extracellular space] + Phosphoenolpyruvate [cytosol] → N-acetyl-D-glucosamine 6-phosphate(2-) [cytosol] + pyruvate [cytosol] | several | - | unknown gene and g.31498.CDS.497 and unknown genes | -
R acetoin diffusion | (R)-Acetoin [extracellular space] ⇌ (R)-Acetoin [cytosol] | several | - | - | -
Acetate Reversible Transport via Proton Symport | acetate [extracellular space] + H+ [extracellular space] ⇌ acetate [cytosol] + H+ [cytosol] | several | - | - | -
adenine transport in via proton symport, reversible | Adenine [extracellular space] + H+ [extracellular space] ⇌ Adenine [cytosol] + H+ [cytosol] | several | - | - | -
L-alanyl-L-aspartate transport via ABC system | L-alanyl-L-aspartate [extracellular space] + ATP [cytosol] + H2O [cytosol] → ADP [cytosol] + L-alanyl-L-aspartate [cytosol] + H+ [cytosol] + phosphate [cytosol] | several | - | g.31498.CDS.256 or g.31498.CDS.158 or g.31498.CDS.142 or g.31498.CDS.829 | -
L-alanyl-L-glutamine transport via ABC system | L-alanyl-L-glutamine [extracellular space] + ATP [cytosol] + H2O [cytosol] → ADP [cytosol] + L-alanyl-L-glutamine [cytosol] + H+ [cytosol] + phosphate [cytosol] | several | - | g.31498.CDS.256 or g.31498.CDS.158 or g.31498.CDS.142 or g.31498.CDS.829 | -
L-alanyl-L-glutamate transport via ABC system | L-alanyl-L-glutamate [extracellular space] + ATP [cytosol] + H2O [cytosol] → ADP [cytosol] + L-alanyl-L-glutamate [cytosol] + H+ [cytosol] + phosphate [cytosol] | several | - | g.31498.CDS.256 or g.31498.CDS.158 or g.31498.CDS.142 or g.31498.CDS.829 | -
L-alanylglycine transport via ABC system | L-alanylglycine [extracellular space] + ATP [cytosol] + H2O [cytosol] → ADP [cytosol] + L-alanylglycine [cytosol] + H+ [cytosol] + phosphate [cytosol] | several | - | g.31498.CDS.256 or g.31498.CDS.158 or g.31498.CDS.142 or g.31498.CDS.829 | -
L-alanyl-L-histidine transport via ABC system | L-alanyl-L-histidine [extracellular space] + ATP [cytosol] + H2O [cytosol] → ADP [cytosol] + L-alanyl-L-histidine [cytosol] + H+ [cytosol] + phosphate [cytosol] | several | - | g.31498.CDS.256 or g.31498.CDS.158 or g.31498.CDS.142 or g.31498.CDS.829 | -
L-alanyl-L-leucine transport via ABC system | L-alanyl-L-leucine [extracellular space] + ATP [cytosol] + H2O [cytosol] → ADP [cytosol] + L-alanyl-L-leucine [cytosol] + H+ [cytosol] + phosphate [cytosol] | several | - | g.31498.CDS.256 or g.31498.CDS.158 or g.31498.CDS.142 or g.31498.CDS.829 | -
L-alanyl-L-threonine transport via ABC system | L-alanyl-L-threonine [extracellular space] + ATP [cytosol] + H2O [cytosol] → ADP [cytosol] + L-alanyl-L-threonine [cytosol] + H+ [cytosol] + phosphate [cytosol] | several | - | g.31498.CDS.256 or g.31498.CDS.158 or g.31498.CDS.142 or g.31498.CDS.829 | -
L-Alanine Reversible Transport via Proton Symport | L-alanine [extracellular space] + H+ [extracellular space] ⇌ L-alanine [cytosol] + H+ [cytosol] | several | - | - | -
arbutin transport via PEP:Pyr PTS | Arbutin [extracellular space] + Phosphoenolpyruvate [cytosol] → Arbutin 6-phosphate [cytosol] + pyruvate [cytosol] | several | - | g.31498.CDS.328 and unknown gene and g.31498.CDS.328 and g.31498.CDS.497 and g.31498.CDS.328 | -
L-arabinose transport via ABC system | L-arabinose [extracellular space] + ATP [cytosol] + H2O [cytosol] → ADP [cytosol] + L-arabinose [cytosol] + H+ [cytosol] + phosphate [cytosol] | several | 3.6.3.17 | (g.31498.CDS.362 and g.31498.CDS.253 and g.31498.CDS.378) or (g.31498.CDS.99 or g.31498.CDS.1800) | -
L arginine transport in via proton symport | L-argininium(1+) [extracellular space] + H+ [extracellular space] → L-argininium(1+) [cytosol] + H+ [cytosol] | several | - | - | -
arsenobetaine transport in via ABC system | Arsenobetaine [extracellular space] + ATP [cytosol] + H2O [cytosol] → ADP [cytosol] + Arsenobetaine [cytosol] + H+ [cytosol] + phosphate [cytosol] | several | - | g.31498.CDS.632 and g.31498.CDS.922 and g.31498.CDS.632 | -
L-asparagine reversible transport via proton symport | L-asparagine [extracellular space] + H+ [extracellular space] ⇌ L-asparagine [cytosol] + H+ [cytosol] | several | - | - | -
L-aspartate reversible transport via proton symport | L-aspartate(1-) [extracellular space] + H+ [extracellular space] ⇌ L-aspartate(1-) [cytosol] + H+ [cytosol] | several | - | - | -
Biotin transport via ABC system | ATP [cytosol] + Biotin [extracellular space] + H2O [cytosol] → ADP [cytosol] + Biotin [cytosol] + H+ [cytosol] + phosphate [cytosol] | several | - | g.31498.CDS.1152 | -
butanesulfonate transport via ABC system | ATP [cytosol] + butanesulfonate [extracellular space] + H2O [cytosol] → ADP [cytosol] + butanesulfonate [cytosol] + H+ [cytosol] + phosphate [cytosol] | several | - | unknown genes and g.31498.CDS.120 | -
Calcium transport via proton antiport, irreversible | calcium(2+) [extracellular space] + H+ [cytosol] → calcium(2+) [cytosol] + H+ [extracellular space] | several | - | unknown gene | -
cellobiose transport via PEPPyr PTS | cellobiose [extracellular space] + Phosphoenolpyruvate [cytosol] → 6-Phospho-beta-D-glucosyl-(1,4)-D-glucose [cytosol] + pyruvate [cytosol] | several | - | (g.31498.CDS.1448 and g.31498.CDS.1170) or g.31498.CDS.1576 | -
L-cysteinylglycine transport via ABC system | ATP [cytosol] + L-cysteinylglycine [extracellular space] + H2O [cytosol] → ADP [cytosol] + L-cysteinylglycine [cytosol] + H+ [cytosol] + phosphate [cytosol] | several | - | g.31498.CDS.256 or g.31498.CDS.158 or g.31498.CDS.142 or g.31498.CDS.829 | -
choline transport via ABC system | ATP [cytosol] + Choline [extracellular space] + H2O [cytosol] → ADP [cytosol] + Choline [cytosol] + H+ [cytosol] + phosphate [cytosol] | several | - | g.31498.CDS.1364 and g.31498.CDS.1315 and g.31498.CDS.1484 and g.31498.CDS.1037 | -
Choline ABC transport | ATP [cytosol] + Choline sulfate [extracellular space] + H2O [cytosol] → ADP [cytosol] + Choline sulfate [cytosol] + H+ [cytosol] + phosphate [cytosol] | several | - | g.31498.CDS.1364 and g.31498.CDS.1315 and g.31498.CDS.1484 and g.31498.CDS.1037 | -
CO2 Transporter via Diffusion | CO2 [extracellular space] ⇌ CO2 [cytosol] | several | - | unknown gene | -
cobalt transport in/out via permease (no H+) | Co2+ [cytosol] ⇌ Co2+ [extracellular space] | several | - | g.31498.CDS.1073 | -
L-carnitine transport via ABC system | ATP [cytosol] + L-Carnitine [extracellular space] + H2O [cytosol] → ADP [cytosol] + L-Carnitine [cytosol] + H+ [cytosol] + phosphate [cytosol] | several | - | g.31498.CDS.1315 and g.31498.CDS.1364 and g.31498.CDS.1037 and g.31498.CDS.1484 | -
cytosine transport inout via proton symporter | cytosine [extracellular space] + H+ [extracellular space] ⇌ cytosine [cytosol] + H+ [cytosol] | several | - | - | -
Crotono-betaine ABC transport | ATP [cytosol] + crotonobetaine [extracellular space] + H2O [cytosol] → ADP [cytosol] + crotonobetaine [cytosol] + H+ [cytosol] + phosphate [cytosol] | several | - | g.31498.CDS.922 and g.31498.CDS.632 and g.31498.CDS.632 | -
L-cysteine transport via ABC system | ATP [cytosol] + L-cysteine [extracellular space] + H2O [cytosol] → ADP [cytosol] + L-cysteine [cytosol] + H+ [cytosol] + phosphate [cytosol] | several | 3.6.3.21 | g.31498.CDS.134 or g.31498.CDS.1534 | -
Cytidine Transport in via Proton Symport, Reversible | Cytidine [extracellular space] + H+ [extracellular space] ⇌ Cytidine [cytosol] + H+ [cytosol] | several | - | - | -
diacetyl transport out via proton antiport | Diacetyl [cytosol] + H+ [extracellular space] → Diacetyl [extracellular space] + H+ [cytosol] | several | - | - | -
deoxyadenosine transport in via proton symport reversible | 2-deoxyadenosine [extracellular space] + H+ [extracellular space] ⇌ 2-deoxyadenosine [cytosol] + H+ [cytosol] | several | - | - | -
deoxycytidine transport in via proton symport reversible | Deoxycytidine [extracellular space] + H+ [extracellular space] ⇌ Deoxycytidine [cytosol] + H+ [cytosol] | several | - | - | -
Deoxyguanosine transport via proton symport reversible | Deoxyguanosine [extracellular space] + H+ [extracellular space] ⇌ Deoxyguanosine [cytosol] + H+ [cytosol] | several | - | - | -
Dopamine transport out via proton symport | dopaminium(1+) [cytosol] + H+ [cytosol] → dopaminium(1+) [extracellular space] + H+ [extracellular space] | several | - | - | -
ethanesulfonate transport via ABC system | ATP [cytosol] + ethanesulfonate [extracellular space] + H2O [cytosol] → ADP [cytosol] + ethanesulfonate [cytosol] + H+ [cytosol] + phosphate [cytosol] | several | - | unknown genes and g.31498.CDS.120 | -
Ethanol Reversible Transport | ethanol [extracellular space] ⇌ ethanol [cytosol] | several | - | - | -
iron (II) transport via ABC system | ATP [cytosol] + Fe2+ [extracellular space] + H2O [cytosol] → ADP [cytosol] + Fe2+ [cytosol] + H+ [cytosol] + phosphate [cytosol] | several | - | g.31498.CDS.493 | -
Fe2 NAD oxidoreductase | 2 Fe2+ + H+ + NAD+ ⇌ 2 Fe3+ + NADH | cytosol | - | g.31498.CDS.181 | -
iron (III) transport via ABC system | ATP [cytosol] + Fe3+ [extracellular space] + H2O [cytosol] → ADP [cytosol] + Fe3+ [cytosol] + H+ [cytosol] + phosphate [cytosol] | several | 3.6.3.30 | unknown gene | -
iron (III) dicitrate transport via ABC system | ATP [cytosol] + 2 Citrate [extracellular space] + Fe3+ [extracellular space] + H2O [cytosol] → ADP [cytosol] + 2 Citrate [cytosol] + Fe3+ [cytosol] + H+ [cytosol] + phosphate [cytosol] | several | - | g.31498.CDS.791 | -
Folate transport via proton simport | Folate [extracellular space] + H+ [extracellular space] ⇌ Folate [cytosol] + H+ [cytosol] | several | - | unknown gene | -
formate transport in via proton symport | Formate [extracellular space] + H+ [extracellular space] ⇌ Formate [cytosol] + H+ [cytosol] | several | - | - | -
D-fructose transport via PEP:Pyr PTS | D-Fructose [extracellular space] + Phosphoenolpyruvate [cytosol] → D-Fructose 1-phosphate [cytosol] + pyruvate [cytosol] | several | - | g.31498.CDS.461 and g.31498.CDS.461 and unknown gene and g.31498.CDS.497 and g.31498.CDS.461 | -
D-fructose transport in via proton symport reversible | D-Fructose [extracellular space] + H+ [extracellular space] ⇌ D-Fructose [cytosol] + H+ [cytosol] | several | - | - | -
Galactitol transport via PEP:Pyr PTS | galactitol [extracellular space] + Phosphoenolpyruvate [cytosol] → Galactitol 1-phosphate [cytosol] + pyruvate [cytosol] | several | - | unknown genes and g.31498.CDS.497 | -
D-galactose transport via ABC system | ATP [cytosol] + D-Galactose [extracellular space] + H2O [cytosol] → ADP [cytosol] + D-Galactose [cytosol] + H+ [cytosol] + phosphate [cytosol] | several | 3.6.3.17 | - | -
D-glucosamine transport via PEP:Pyr PTS | D-Glucosamine [extracellular space] + Phosphoenolpyruvate [cytosol] → D-Glucosamine 6-phosphate [cytosol] + pyruvate [cytosol] | several | - | g.31498.CDS.497 and unknown gene | -
gbbtn[c] ABC transport | ATP [cytosol] + gamma-butyrobetaine [extracellular space] + H2O [cytosol] → ADP [cytosol] + gamma-butyrobetaine [cytosol] + H+ [cytosol] + phosphate [cytosol] | several | - | g.31498.CDS.632 and g.31498.CDS.632 and g.31498.CDS.922 | -
Glycoaldehydye reversible transport | glycolaldehyde [extracellular space] ⇌ glycolaldehyde [cytosol] | several | - | - | -
D-glucose transport via ABC system | ATP [cytosol] + D-glucose [extracellular space] + H2O [cytosol] → ADP [cytosol] + D-glucose [cytosol] + H+ [cytosol] + phosphate [cytosol] | several | 3.6.3.17 | (g.31498.CDS.362 and g.31498.CDS.253 and g.31498.CDS.378) or (g.31498.CDS.99 or g.31498.CDS.1800) | -
D-glucose transport via PEP:Pyr PTS | D-glucose [extracellular space] + Phosphoenolpyruvate [cytosol] → D-Glucose 6-phosphate [cytosol] + pyruvate [cytosol] | several | - | (g.31498.CDS.497 and unknown genes or (g.31498.CDS.1451 and g.31498.CDS.1451) | -
L-glutamine transport via ABC system | ATP [cytosol] + L-glutamine [extracellular space] + H2O [cytosol] → ADP [cytosol] + L-glutamine [cytosol] + H+ [cytosol] + phosphate [cytosol] | several | 3.6.3.21 | unknown gene and g.31498.CDS.1752 and unknown gene | -
L-glutamine reversible transport via proton symport | L-glutamine [extracellular space] + H+ [extracellular space] ⇌ L-glutamine [cytosol] + H+ [cytosol] | several | - | - | -
L-glutamate transport via proton symport, reversible | L-glutamate(1-) [extracellular space] + H+ [extracellular space] ⇌ L-glutamate(1-) [cytosol] + H+ [cytosol] | several | - | - | -
Glycyl-L-asparagine transport via ABC system | ATP [cytosol] + Glycyl-L-asparagine [extracellular space] + H2O [cytosol] → ADP [cytosol] + Glycyl-L-asparagine [cytosol] + H+ [cytosol] + phosphate [cytosol] | several | - | g.31498.CDS.256 or g.31498.CDS.158 or g.31498.CDS.142 or g.31498.CDS.829 | -
Glycyl-L-aspartate transport via ABC system | ATP [cytosol] + Glycyl-L-aspartate [extracellular space] + H2O [cytosol] → ADP [cytosol] + Glycyl-L-aspartate [cytosol] + H+ [cytosol] + phosphate [cytosol] | several | - | g.31498.CDS.256 or g.31498.CDS.158 or g.31498.CDS.142 or g.31498.CDS.829 | -
Glycine betaine transport via ABC system | ATP [cytosol] + glycine betaine [extracellular space] + H2O [cytosol] → ADP [cytosol] + glycine betaine [cytosol] + H+ [cytosol] + phosphate [cytosol] | several | - | (g.31498.CDS.632 and g.31498.CDS.632 and g.31498.CDS.922) or g.31498.CDS.327 or g.31498.CDS.922 | -
Gly-Cys ABC transporter | ATP [cytosol] + Gly-Cys [extracellular space] + H2O [cytosol] → ADP [cytosol] + Gly-Cys [cytosol] + H+ [cytosol] + phosphate [cytosol] | several | - | g.31498.CDS.256 or g.31498.CDS.158 or g.31498.CDS.142 or g.31498.CDS.829 | -
Glycerol Transport via Channel | Glycerol [cytosol] ⇌ Glycerol [extracellular space] | several | - | - | -
Glycyl-L-glutamine transport via ABC system | ATP [cytosol] + Glycyl-L-glutamine [extracellular space] + H2O [cytosol] → ADP [cytosol] + Glycyl-L-glutamine [cytosol] + H+ [cytosol] + phosphate [cytosol] | several | - | g.31498.CDS.256 or g.31498.CDS.158 or g.31498.CDS.142 or g.31498.CDS.829 | -
Glycyl-L-glutamate transport via ABC system | ATP [cytosol] + Glycyl-L-glutamate [extracellular space] + H2O [cytosol] → ADP [cytosol] + Glycyl-L-glutamate [cytosol] + H+ [cytosol] + phosphate [cytosol] | several | - | g.31498.CDS.256 or g.31498.CDS.158 or g.31498.CDS.142 or g.31498.CDS.829 | -
Transport of Glycylleucine by the Apical Pept1 Amino Acid Transporters | Glycylleucine [extracellular space] + H+ [extracellular space] → Glycylleucine [cytosol] + H+ [cytosol] | several | - | g.31498.CDS.256 or g.31498.CDS.158 or g.31498.CDS.142 or g.31498.CDS.829 | -
Glycyl-L-methionine transport via ABC system | ATP [cytosol] + Glycyl-L-methionine [extracellular space] + H2O [cytosol] → ADP [cytosol] + Glycyl-L-methionine [cytosol] + H+ [cytosol] + phosphate [cytosol] | several | - | g.31498.CDS.256 or g.31498.CDS.158 or g.31498.CDS.142 or g.31498.CDS.829 | -
Glycyl-L-phenylalanine transport via ABC system | ATP [cytosol] + Glycylphenylalanine [extracellular space] + H2O [cytosol] → ADP [cytosol] + Glycylphenylalanine [cytosol] + H+ [cytosol] + phosphate [cytosol] | several | - | g.31498.CDS.256 or g.31498.CDS.158 or g.31498.CDS.142 or g.31498.CDS.829 | -
Glycyl-L-proline transport via ABC system | ATP [cytosol] + Glycylproline [extracellular space] + H2O [cytosol] → ADP [cytosol] + Glycylproline [cytosol] + H+ [cytosol] + phosphate [cytosol] | several | - | g.31498.CDS.256 or g.31498.CDS.158 or g.31498.CDS.142 or g.31498.CDS.829 | -
Glycyl-L-tyrosine transport via ABC system | ATP [cytosol] + Glycyl-L-tyrosine [extracellular space] + H2O [cytosol] → ADP [cytosol] + Glycyl-L-tyrosine [cytosol] + H+ [cytosol] + phosphate [cytosol] | several | - | g.31498.CDS.256 or g.31498.CDS.158 or g.31498.CDS.142 or g.31498.CDS.829 | -
Glycine Reversible Transport via Proton Symport | Glycine [extracellular space] + H+ [extracellular space] ⇌ Glycine [cytosol] + H+ [cytosol] | several | - | - | -
Transport of Guanine | Guanine [extracellular space] ⇌ Guanine [cytosol] | several | - | - | -
guanine transport in via proton symport | Guanine [extracellular space] + H+ [extracellular space] → Guanine [cytosol] + H+ [cytosol] | several | - | - | -
H2O Transport via Diffusion | H2O [extracellular space] ⇌ H2O [cytosol] | several | - | unknown gene | -
Heme transport via ABC system | ATP [cytosol] + H2O [cytosol] + Protoheme [extracellular space] → ADP [cytosol] + H+ [cytosol] + Protoheme [cytosol] + phosphate [cytosol] | several | 3.6.3.41 | unknown gene | -
hexanesulfonate transport via ABC system | ATP [cytosol] + H2O [cytosol] + hexanesulfonate [extracellular space] → ADP [cytosol] + H+ [cytosol] + hexanesulfonate [cytosol] + phosphate [cytosol] | several | - | unknown gene and g.31498.CDS.120 and unknown gene | -
Histamine transport out via proton symport | H+ [cytosol] + histamium [cytosol] → H+ [extracellular space] + histamium [extracellular space] | several | - | - | -
L-histidine reversible transport via proton symport | H+ [extracellular space] + L-histidine [extracellular space] ⇌ H+ [cytosol] + L-histidine [cytosol] | several | - | - | -
L-isoleucine transport via ABC system | ATP [cytosol] + H2O [cytosol] + L-isoleucine [extracellular space] → ADP [cytosol] + H+ [cytosol] + L-isoleucine [cytosol] + phosphate [cytosol] | several | - | g.31498.CDS.1061 or g.31498.CDS.1306 or g.31498.CDS.1564 or g.31498.CDS.1857 | -
Indole-3-acetate transport in via proton symport reversible | H+ [extracellular space] + indole-3-acetate [extracellular space] ⇌ H+ [cytosol] + indole-3-acetate [cytosol] | several | - | - | -
Transport of Inosine (Diffusion) | Inosine [extracellular space] ⇌ Inosine [cytosol] | several | - | - | -
Inulin import through ABC transport system | ATP [cytosol] + H2O [cytosol] + Chicory inulin, 30 monosaccharide units (29 fru, 1 glc) on average [extracellular space] → ADP [cytosol] + H+ [cytosol] + Chicory inulin, 30 monosaccharide units (29 fru, 1 glc) on average [cytosol] + phosphate [cytosol] | several | - | - | -
isethionate transport via ABC system | ATP [cytosol] + H2O [cytosol] + Isethionic acid [extracellular space] → ADP [cytosol] + H+ [cytosol] + Isethionic acid [cytosol] + phosphate [cytosol] | several | - | unknown gene and g.31498.CDS.120 and unknown gene | -
Lactose transport via PEP:Pyr PTS | Lactose [extracellular space] + Phosphoenolpyruvate [cytosol] → Lactose 6-phosphate [cytosol] + pyruvate [cytosol] | several | - | g.31498.CDS.1416 or g.31498.CDS.1329 or g.31498.CDS.1416 | -
L-cysteate transport via ABC system | L-cysteate(1-) [extracellular space] + ATP [cytosol] + H2O [cytosol] → L-cysteate(1-) [cytosol] + ADP [cytosol] + H+ [cytosol] + phosphate [cytosol] | several | - | unknown gene and g.31498.CDS.120 and unknown gene | -
L-leucine transport via ABC system | ATP [cytosol] + H2O [cytosol] + L-leucine [extracellular space] → ADP [cytosol] + H+ [cytosol] + L-leucine [cytosol] + phosphate [cytosol] | several | - | g.31498.CDS.1061 or g.31498.CDS.1306 or g.31498.CDS.1564 or g.31498.CDS.1857 or g.31498.CDS.1465 | -
L-lysine reversible transport via proton symport | H+ [extracellular space] + L-lysinium(1+) [extracellular space] ⇌ H+ [cytosol] + L-lysinium(1+) [cytosol] | several | - | - | -
L-Lactate Reversible Transport via Proton Symport | H+ [extracellular space] + (S)-lactate [extracellular space] ⇌ H+ [cytosol] + (S)-lactate [cytosol] | several | - | - | -
maltohexaose transport via ABC system | ATP [cytosol] + H2O [cytosol] + Maltohexaose [extracellular space] → ADP [cytosol] + H+ [cytosol] + Maltohexaose [cytosol] + phosphate [cytosol] | several | - | g.31498.CDS.1657 or g.31498.CDS.1013 or g.31498.CDS.1792 | -
Maltotriose transport via ABC system | ATP [cytosol] + H2O [cytosol] + maltotriose [extracellular space] → ADP [cytosol] + H+ [cytosol] + maltotriose [cytosol] + phosphate [cytosol] | several | 3.6.3 | g.31498.CDS.1657 and unknown gene and g.31498.CDS.1792 and g.31498.CDS.1013 | -
maltose transport via ABC system | ATP [cytosol] + H2O [cytosol] + Maltose [extracellular space] → ADP [cytosol] + H+ [cytosol] + Maltose [cytosol] + phosphate [cytosol] | several | 3.6.3.19 | (g.31498.CDS.253 and g.31498.CDS.378 and g.31498.CDS.362) or (g.31498.CDS.1800 or g.31498.CDS.99) or (g.31498.CDS.1013 and g.31498.CDS.1792 and g.31498.CDS.1657) | -
maltose transport via PEP:Pyr PTS | Maltose [extracellular space] + Phosphoenolpyruvate [cytosol] → Maltose 6-phosphate [cytosol] + pyruvate [cytosol] | several | - | unknown gene and g.31498.CDS.1451 and g.31498.CDS.497 and g.31498.CDS.1451 | -
mannose transport via ABC transporter | ATP [cytosol] + H2O [cytosol] + D-Mannose [extracellular space] → ADP [cytosol] + H+ [cytosol] + D-Mannose [cytosol] + phosphate [cytosol] | several | - | - | -
D-mannose transport via PEP:Pyr PTS | D-Mannose [extracellular space] + Phosphoenolpyruvate [cytosol] → D-Mannose 6-phosphate [cytosol] + pyruvate [cytosol] | several | - | g.31498.CDS.1333 or (g.31498.CDS.1151 and g.31498.CDS.1274 and g.31498.CDS.497 and unknown gene and g.31498.CDS.1151) | -
L-methionyl-L-alanine transport via ABC system | ATP [cytosol] + H2O [cytosol] + L-methionyl-L-alanine [extracellular space] → ADP [cytosol] + H+ [cytosol] + L-methionyl-L-alanine [cytosol] + phosphate [cytosol] | several | - | g.31498.CDS.256 or g.31498.CDS.158 or g.31498.CDS.142 or g.31498.CDS.829 | -
D-methionine transport via ABC system | ATP [cytosol] + H2O [cytosol] + D-Methionine [extracellular space] → ADP [cytosol] + H+ [cytosol] + D-Methionine [cytosol] + phosphate [cytosol] | several | - | g.31498.CDS.1091 and g.31498.CDS.1711 and unknown gene | -
L-methionine S-oxide transport via ABC system | ATP [cytosol] + H2O [cytosol] + L-Methionine Sulfoxide [extracellular space] → ADP [cytosol] + H+ [cytosol] + L-Methionine Sulfoxide [cytosol] + phosphate [cytosol] | several | - | g.31498.CDS.1091 and g.31498.CDS.1711 and unknown gene | -
L-methionine-S-oxide reductase, reversible | L-Methionine Sulfoxide + Reduced thioredoxin ⇌ H2O + L-methionine + Oxidized thioredoxin | cytosol | - | g.31498.CDS.1639 | -
L-methionine reversible transport via proton symport | H+ [extracellular space] + L-methionine [extracellular space] ⇌ H+ [cytosol] + L-methionine [cytosol] | several | - | - | -
L-methionine R-oxide transport via ABC system | ATP [cytosol] + H2O [cytosol] + L-methionine-R-sulfoxide [extracellular space] → ADP [cytosol] + H+ [cytosol] + L-methionine-R-sulfoxide [cytosol] + phosphate [cytosol] | several | - | g.31498.CDS.1711 and unknown gene and g.31498.CDS.1091 | -
L-methionine transport via ABC system | ATP [cytosol] + H2O [cytosol] + L-methionine [extracellular space] → ADP [cytosol] + H+ [cytosol] + L-methionine [cytosol] + phosphate [cytosol] | several | - | g.31498.CDS.1091 and unknown gene and g.31498.CDS.1711 | -
Menaquinone Secretion/ Uptake (Menaquinone 8) | Menaquinone 8 [cytosol] ⇌ Menaquinone 8 [extracellular space] | several | - | - | -
mannitol transport via PEP:Pyr PTS | D-Mannitol [extracellular space] + Phosphoenolpyruvate [cytosol] → D-Mannitol 1-phosphate [cytosol] + pyruvate [cytosol] | several | - | g.31498.CDS.497 and unknown gene and g.31498.CDS.1816 and g.31498.CDS.1269 and g.31498.CDS.1816 | -
manganese transport via ABC system | ATP [cytosol] + H2O [cytosol] + Mn2+ [extracellular space] → ADP [cytosol] + H+ [cytosol] + Mn2+ [cytosol] + phosphate [cytosol] | several | 3.6.3.35 | g.31498.CDS.393 and g.31498.CDS.54 and unknown gene and g.31498.CDS.789 | -
manganese transport in via proton symport | H+ [extracellular space] + Mn2+ [extracellular space] → H+ [cytosol] + Mn2+ [cytosol] | several | - | g.31498.CDS.901 | -
MOPS transport via ABC system | ATP [cytosol] + H2O [cytosol] + 3-(n-Morpholino)Propanesulfonic Acid [extracellular space] → ADP [cytosol] + H+ [cytosol] + 3-(n-Morpholino)Propanesulfonic Acid [cytosol] + phosphate [cytosol] | several | - | unknown gene and g.31498.CDS.120 and unknown gene | -
methanesulfonate transport via ABC system (periplasm) | ATP [cytosol] + H2O [cytosol] + methanesulfonate [extracellular space] → ADP [cytosol] + H+ [cytosol] + methanesulfonate [cytosol] + phosphate [cytosol] | several | - | unknown gene and g.31498.CDS.120 and unknown gene | -
Nicotinic acid transport by proton symport reversible | H+ [cytosol] + Nicotinate [cytosol] ⇌ H+ [extracellular space] + Nicotinate [extracellular space] | several | - | - | -
Transport of Ammonium ion | Ammonium [extracellular space] ⇌ Ammonium [cytosol] | several | - | g.31498.CDS.1427 | -
NMN permease | NMN [extracellular space] → NMN [cytosol] | several | - | g.31498.CDS.752 | -
O2 Transport (Diffusion) | O2 [extracellular space] ⇌ O2 [cytosol] | several | - | unknown gene | -
Octadecanoate transport via proton symport | H+ [extracellular space] + octadecanoate (n-C18:0) [extracellular space] → H+ [cytosol] + octadecanoate (n-C18:0) [cytosol] | several | - | unknown gene | -
orntithine reversible transport in via proton symport | H+ [extracellular space] + Ornithine [extracellular space] ⇌ H+ [cytosol] + Ornithine [cytosol] | several | - | - | -
L-phenylalanine reversible transport via proton symport | H+ [extracellular space] + L-phenylalanine [extracellular space] ⇌ H+ [cytosol] + L-phenylalanine [cytosol] | several | - | - | -
phosphate transport via ABC system | ATP [cytosol] + H2O [cytosol] + phosphate [extracellular space] → ADP [cytosol] + H+ [cytosol] + 2 phosphate [cytosol] | several | 3.6.3.27 | g.31498.CDS.1308 and g.31498.CDS.1672 and g.31498.CDS.1386 and (g.31498.CDS.1666 or g.31498.CDS.1554) | -
Pantothenate transport via ECF transporter | ATP [cytosol] + H2O [cytosol] + (R)-Pantothenate [extracellular space] → ADP [cytosol] + H+ [cytosol] + phosphate [cytosol] + (R)-Pantothenate [cytosol] | several | - | - | -
propionate transporter, irreversible | propionate [cytosol] → propionate [extracellular space] | several | - | - | -
L-proline transport via ABC system | ATP [cytosol] + H2O [cytosol] + L-proline [extracellular space] → ADP [cytosol] + H+ [cytosol] + phosphate [cytosol] + L-proline [cytosol] | several | - | g.31498.CDS.327 | -
Putrescine-ABC transport | ATP [cytosol] + H2O [cytosol] + Putrescine [extracellular space] → ADP [cytosol] + H+ [cytosol] + phosphate [cytosol] + Putrescine [cytosol] | several | 3.6.3.31 | unknown genes and g.31498.CDS.44 and g.31498.CDS.173 and unknown genes | -
Pyridoxamine transport via ECF transporter | ATP [cytosol] + H2O [cytosol] + Pyridoxamine [extracellular space] → ADP [cytosol] + H+ [cytosol] + phosphate [cytosol] + Pyridoxamine [cytosol] | several | - | - | -
Pyridoxine transport via ECF transporter | ATP [cytosol] + H2O [cytosol] + Pyridoxine [extracellular space] → ADP [cytosol] + H+ [cytosol] + phosphate [cytosol] + Pyridoxine [cytosol] | several | - | - | -
Pyridoxal transport via ECF transporter | ATP [cytosol] + H2O [cytosol] + Pyridoxal [extracellular space] → ADP [cytosol] + H+ [cytosol] + phosphate [cytosol] + Pyridoxal [cytosol] | several | - | - | -
Ubiquinone-8 uptake via ABC transporter | ATP [cytosol] + H2O [cytosol] + Ubiquinone-8 [extracellular space] → ADP [cytosol] + H+ [cytosol] + phosphate [cytosol] + Ubiquinone-8 [cytosol] | several | - | - | -
raffinose transport via ABC system (import) | ATP [cytosol] + H2O [cytosol] + Raffinose [extracellular space] → ADP [cytosol] + H+ [cytosol] + phosphate [cytosol] + Raffinose [cytosol] | several | - | - | -
riboflavin transport in via proton symport reversible | H+ [extracellular space] + Riboflavin [extracellular space] ⇌ H+ [cytosol] + Riboflavin [cytosol] | several | - | g.31498.CDS.1270 | -
salicin transport via PEP:Pyr PTS | Phosphoenolpyruvate [cytosol] + Salicin [extracellular space] → pyruvate [cytosol] + Salicin 6-phosphate [cytosol] | several | - | g.31498.CDS.328 and g.31498.CDS.497 and g.31498.CDS.328 and unknown gene and g.31498.CDS.328 | -
D sorbitol transport via PEPPyr PTS | Phosphoenolpyruvate [cytosol] + D-glucitol [extracellular space] → pyruvate [cytosol] + D-Sorbitol 6-phosphate [cytosol] | several | - | g.31498.CDS.157 and g.31498.CDS.497 and g.31498.CDS.24 and g.31498.CDS.801 and unknown gene | -
L-serine reversible transport via proton symport | H+ [extracellular space] + L-serine [extracellular space] ⇌ H+ [cytosol] + L-serine [cytosol] | several | - | - | -
Siroheme transport via ABC system | ATP [cytosol] + H2O [cytosol] + Siroheme [extracellular space] → ADP [cytosol] + H+ [cytosol] + phosphate [cytosol] + Siroheme [cytosol] | several | - | - | -
sulfate transport in via proton symport | H+ [extracellular space] + sulfate [extracellular space] ⇌ H+ [cytosol] + sulfate [cytosol] | several | - | unknown gene | -
spermidine transport via ABC system | ATP [cytosol] + H2O [cytosol] + Spermidine [extracellular space] → ADP [cytosol] + H+ [cytosol] + phosphate [cytosol] + Spermidine [cytosol] | several | 3.6.3.31 | unknown gene and g.31498.CDS.44 and unknown genes and g.31498.CDS.173 | -
Dopamine transport out via proton symport | H+ [cytosol] + serotonin(1+) [cytosol] → H+ [extracellular space] + serotonin(1+) [extracellular space] | several | - | - | -
succinate transport via proton symport | H+ [extracellular space] + Succinate [extracellular space] ⇌ H+ [cytosol] + Succinate [cytosol] | several | - | - | -
sucrose transport via PEP:Pyr PTS | Phosphoenolpyruvate [cytosol] + Sucrose [extracellular space] → pyruvate [cytosol] + Sucrose 6-phosphate [cytosol] | several | - | g.31498.CDS.1725 and g.31498.CDS.1725 and g.31498.CDS.497 and unknown gene | -
sulfoacetate transport via ABC system | ATP [cytosol] + H2O [cytosol] + sulfoacetate [extracellular space] → ADP [cytosol] + H+ [cytosol] + phosphate [cytosol] + sulfoacetate [cytosol] | several | - | unknown gene and g.31498.CDS.120 and unknown gene | -
taurine transport via ABC system | ATP [cytosol] + H2O [cytosol] + Taurine [extracellular space] → ADP [cytosol] + H+ [cytosol] + phosphate [cytosol] + Taurine [cytosol] | several | 3.6.3.36 | unknown genes and g.31498.CDS.120 | -
Thymidine Transport in via Proton Symport Reversible | H+ [extracellular space] + Thymidine [extracellular space] ⇌ H+ [cytosol] + Thymidine [cytosol] | several | - | - | -
Thiamine Transport in via Proton Antiport | H+ [cytosol] + Thiamin [extracellular space] ⇌ H+ [extracellular space] + Thiamin [cytosol] | several | - | unknown gene | -
L-threonine reversible transport via proton symport | H+ [extracellular space] + L-threonine [extracellular space] ⇌ H+ [cytosol] + L-threonine [cytosol] | several | - | - | -
trehalose transport via PEP:Pyr PTS | Phosphoenolpyruvate [cytosol] + Trehalose [extracellular space] → pyruvate [cytosol] + alpha,alpha-Trehalose 6-phosphate [cytosol] | several | 2.7.1.69 | g.31498.CDS.1632 and unknown gene and g.31498.CDS.497 and g.31498.CDS.1632 | -
Tryptamine transport out via proton symport | H+ [cytosol] + tryptaminium [cytosol] → H+ [extracellular space] + tryptaminium [extracellular space] | several | - | - | -
Tyramine transport in via proton symport reversible | H+ [extracellular space] + tyraminium [extracellular space] ⇌ H+ [cytosol] + tyraminium [cytosol] | several | - | - | -
L-tyrosine reversible transport via proton symport | H+ [extracellular space] + L-tyrosine [extracellular space] ⇌ H+ [cytosol] + L-tyrosine [cytosol] | several | - | - | -
uracil transport in via proton symport | H+ [extracellular space] + uracil [extracellular space] → H+ [cytosol] + uracil [cytosol] | several | - | g.31498.CDS.450 | -
Uridine Transport in via Proton Symport Reversible | H+ [extracellular space] + Uridine [extracellular space] ⇌ H+ [cytosol] + Uridine [cytosol] | several | - | - | -
L-valine transport via ABC system | ATP [cytosol] + H2O [cytosol] + L-valine [extracellular space] → ADP [cytosol] + H+ [cytosol] + phosphate [cytosol] + L-valine [cytosol] | several | - | g.31498.CDS.1061 or g.31498.CDS.1306 or g.31498.CDS.1564 or g.31498.CDS.1857 | -
L-valine reversible transport via proton symport | H+ [extracellular space] + L-valine [extracellular space] ⇌ H+ [cytosol] + L-valine [cytosol] | several | - | - | -
zinc transport via ABC system | ATP [cytosol] + H2O [cytosol] + Zinc [extracellular space] → ADP [cytosol] + H+ [cytosol] + phosphate [cytosol] + Zinc [cytosol] | several | 3.6.3.5 | g.31498.CDS.1793 and (g.31498.CDS.1653 or g.31498.CDS.963) and unknown gene | -
Major Facilitator(MFS) TCDB:2.A.1.14.6 | Chloride [extracellular space] ⇌ Chloride [cytosol] | several | - | g.31498.CDS.1273 | -
Copper transport via ABC system | ATP [cytosol] + Cu2+ [extracellular space] + H2O [cytosol] → ADP [cytosol] + Cu2+ [cytosol] + H+ [cytosol] + phosphate [cytosol] | several | 3.6.3.4 | g.31498.CDS.93 | -
Copper export via ATPase | ATP [cytosol] + Cu2+ [cytosol] + H2O [cytosol] → ADP [cytosol] + Cu2+ [extracellular space] + H+ [cytosol] + phosphate [cytosol] | several | 3.6.3, 3.6.3.4 | g.31498.CDS.93 | -
potassium transport via uniport reversible (facilitated diffusion) | potassium [extracellular space] ⇌ potassium [cytosol] | several | - | g.31498.CDS.676 | -
potassium proton antiporter irreversible | H+ [extracellular space] + potassium [cytosol] → H+ [cytosol] + potassium [extracellular space] | several | - | g.31498.CDS.1637 or (g.31498.CDS.1105 or g.31498.CDS.1690 or g.31498.CDS.1794) | -
magnesium transport via ABC system | ATP [cytosol] + H2O [cytosol] + magnesium [extracellular space] → ADP [cytosol] + H+ [cytosol] + magnesium [cytosol] + phosphate [cytosol] | several | 3.6.3.2 | unknown gene | -
magnesium transport in/out via permease (no H+) | magnesium [cytosol] ⇌ magnesium [extracellular space] | several | - | g.31498.CDS.1073 | -

Subsystem: Transport, extracellular